GCF_902166045.1 (pascalaldo/bigg_models_data): Fructose and mannose metabolism
Organism: an organism or community that the file does not name
8 reactions and 13 genes.
The model file names no subsystems; reactions are grouped by the subsystem or pathway that their identifiers have in BiGG, VMH, KEGG or MetaCyc, so a group may be only a fragment of its pathway.

reaction | equation | compartment | EC | gene rule | PMID
A6PAG | ATP + D-Galactose -> ADP + D-Galactose 6-phosphate + H+ | cytosol | - | CLOINNGCF_902166045_12345 | -
A6PAG2 | ATP + Beta D-Galactose -> ADP + D-Galactose 6-phosphate + H+ | cytosol | - | CLOINNGCF_902166045_12345 | -
ABFPT2 | ATP + Beta-D-fructose -> ADP + D-Fructose 6-phosphate + H+ | cytosol | - | - | -
CD6P | CTP + D-Fructose 6-phosphate -> CDP + D-Fructose 1,6-bisphosphate + H+ | cytosol | - | CLOINNGCF_902166045_12635 | -
ID6P | D-Fructose 6-phosphate + ITP -> D-Fructose 1,6-bisphosphate + H+ + IDP | cytosol | - | CLOINNGCF_902166045_12635 | -
r0191: UTP:D-fructose-6-phosphate 1-phosphotransferase EC:2.7.1.11 | D-Fructose 6-phosphate + UTP -> D-Fructose 1,6-bisphosphate + H+ + UDP | cytosol | - | CLOINNGCF_902166045_12635 | -
FBA2: D Fructose 1 phosphate D glyceraldehyde 3 phosphate lyase | D-Fructose 1-phosphate <-> Dihydroxyacetone phosphate + D-Glyceraldehyde | cytosol | 4.1.2.13 | CLOINNGCF_902166045_03285 or CLOINNGCF_902166045_03555 or CLOINNGCF_902166045_10365 or CLOINNGCF_902166045_13585 or CLOINNGCF_902166045_14100 or CLOINNGCF_902166045_14160 or CLOINNGCF_902166045_14500 | -
SBTD_D2: D sorbitol dehydrogenase  D fructose producing | Nicotinamide adenine dinucleotide + D-Sorbitol -> D-Fructose + H+ + Nicotinamide adenine dinucleotide - reduced | cytosol | 1.1.1.14, 1.1.1.15 | CLOINNGCF_902166045_02925 or CLOINNGCF_902166045_03200 or CLOINNGCF_902166045_03215 or CLOINNGCF_902166045_10490 | -

Genes: CLOINNGCF_902166045_12345, CLOINNGCF_902166045_12635, CLOINNGCF_902166045_03285, CLOINNGCF_902166045_03555, CLOINNGCF_902166045_10365, CLOINNGCF_902166045_13585, CLOINNGCF_902166045_14100, CLOINNGCF_902166045_14160, CLOINNGCF_902166045_14500, CLOINNGCF_902166045_02925, CLOINNGCF_902166045_03200, CLOINNGCF_902166045_03215, CLOINNGCF_902166045_10490